1338035.3 (emmamglass/Bacterial_Pathogens_GENRE_Database): Riboflavin metabolism
Organism: Campylobacter jejuni 32488
9 reactions and 7 genes.
The model file names no subsystems; reactions are grouped by the subsystem or pathway that their identifiers have in BiGG, VMH, KEGG or MetaCyc, so a group may be only a fragment of its pathway.
Gene identifiers with a prefix, such as cje:Cj0572, appear to be sequence matches in KEGG and can belong to other species.

1. 3,4-Dihydroxy-2-butanone 4-phosphate synthase, EC 4.1.99.12
   D-Ribulose5-phosphate → 3-4-dihydroxy-2-butanone4-phosphate + Formate + H+  (cytosol)
   Genes: cje:Cj0572

2. 5-amino-6-(D-ribitylamino)uracil butanedionetransferase, EC 2.5.1.78
   4--1-D-Ribitylamino-5-aminouracil + 3-4-dihydroxy-2-butanone4-phosphate → 2 H2O + Phosphate + H+ + 6-7-Dimethyl-8--1-D-ribityllumazine  (cytosol)
   Genes: cje:Cj0383c

3. 6,7-Dimethyl-8-(1-D-ribityl)lumazine:6,7-dimethyl-8-(1-D-ribityl), EC 2.5.1.9
   2 6-7-Dimethyl-8--1-D-ribityllumazine + H+ → Riboflavin + 4--1-D-Ribitylamino-5-aminouracil  (cytosol)
   Genes: cjz:M635_01780

4. ATP:riboflavin 5'-phosphotransferase, EC 2.7.1.26
   ATP + Riboflavin ⇌ ADP + FMN  (cytosol)
   Genes: cjer:H730_03820 or sbr:SY1_23010

5. ATP:FMN adenylyltransferase, EC 2.7.7.2
   ATP + FMN → PPi + FAD  (cytosol)
   Genes: cjer:H730_03820 or sbr:SY1_23010

6. GTP 7,8-8,9-dihydrolase (diphosphate-forming), EC 3.5.4.25
   3 H2O + GTP → 2,5-Diamino-6-(5'-phosphoribosylamino)-4-pyrimidineone + PPi + Formate + 3 H+  (cytosol)
   Genes: cje:Cj0572 or cjr:CJE1076

7. 2,5-Diamino-6-hydroxy-4-(5-phosphoribosylamino)-pyrimidine 2-aminohydrolase, EC 3.5.4.26
   H2O + H+ + 2,5-Diamino-6-(5'-phosphoribosylamino)-4-pyrimidineone → 5-Amino-6--5-phosphoribosylaminouracil + NH3  (cytosol)
   Genes: cjp:A911_07810

8. 5-Amino-6-(5-Phosphoribitylamino)Uracil:Nadp+ 1'-Oxidoreductase, EC 1.1.1.193
   5-Amino-6--5-phosphoribitylaminouracil + NADP ⇌ NADPH + H+ + 5-Amino-6--5-phosphoribosylaminouracil  (cytosol)
   Genes: cjp:A911_07810

9. pyrimidine phosphatase, EC 3.1.3.-, 3.1.3.104
   H2O + 5-Amino-6--5-phosphoribitylaminouracil → Phosphate + 4--1-D-Ribitylamino-5-aminouracil  (cytosol)